Ubiquinone and other terpenoid-quinone biosynthesis in Lactiplantibacillus plantarum
Subsystem of Lactobacillus plantarum strain ATCC 8014 (Tjmoutinho/Lactobacillus), a genome-scale metabolic model of Lactiplantibacillus plantarum. It holds 7 reactions and 8 genes.
The model file names no subsystems; reactions are grouped by the subsystem or pathway that their identifiers have in BiGG, VMH, KEGG or MetaCyc, so a group may be only a fragment of its pathway.

1. L-Tyrosine:2-oxoglutarate aminotransferase, EC 2.6.1.1, 2.6.1.5, 2.6.1.57
   2-Oxoglutarate + L-Tyrosine <=> L-Glutamate + p-hydroxyphenylpyruvate  (cytosol)
   Genes: (1590_._619_._peg_._1148 or 1590_._619_._peg_._1244 or 1590_._619_._peg_._1246 or 1590_._619_._peg_._1539 or 1590_._619_._peg_._2282 or 1590_._619_._peg_._2283 or 1590_._619_._peg_._769) or 1590_._619_._peg_._2175

2. all-trans-octaprenyl-diphosphate:4-hydroxybenzoate 3-octaprenyltransferase, EC 2.5.1.-, 2.5.1.39
   4-Hydroxybenzoate + Farnesylfarnesylgeraniol => PPi + H+ + 3-Octaprenyl-4-hydroxybenzoate  (cytosol)

3. 3-octaprenyl-4-hydroxybenzoate carboxy-lyase, EC 4.1.1.-
   H+ + 3-Octaprenyl-4-hydroxybenzoate => CO2 + 2-Octaprenylphenol  (cytosol)

4. rxn03397_c, EC 2.1.1.201
   S-Adenosyl-L-methionine + 2-Octaprenyl-6-methoxy-1,4-benzoquinone => S-Adenosyl-homocysteine + H+ + 2-Octaprenyl-3-methyl-6-methoxy-1,4-benzoquinone  (cytosol)

5. 2-Octaprenyl-3-methyl-6-methoxy-1,4-benzoquinone ,NADPH2:oxygen oxidoreductase, EC 1.14.13.-
   NADPH + O2 + H+ + 2-Octaprenyl-3-methyl-6-methoxy-1,4-benzoquinone => H2O + NADP + 2-Octaprenyl-3-methyl-5-hydroxy-6-methoxy-1,4-benzoquinone  (cytosol)

6. 3-demethylubiquinone-9 3-o-methyltransferase, EC 2.1.1.64
   S-Adenosyl-L-methionine + 2-Octaprenyl-3-methyl-5-hydroxy-6-methoxy-1,4-benzoquinone => S-Adenosyl-homocysteine + H+ + Ubiquinone-8  (cytosol)

7. S-adenosyl-L-methionine:3-(all-trans-octaprenyl)benzene-1,2-diol 2-O-methyltransferase, EC 2.1.1.222
   S-Adenosyl-L-methionine + 2-Octaprenyl-6-hydroxyphenol => S-Adenosyl-homocysteine + H+ + 2-Octaprenyl-6-methoxyphenol  (cytosol)